Metabolic pathways - Paraburkholderia terrae (part 1 of 12)
KEGG pathway pter01100
Organism: Paraburkholderia terrae (Prokaryotes > Bacteria > Betaproteobacteria > Paraburkholderia)
Projected from a reference pathway through KEGG orthologs, so not all of it need apply to this organism.
Class: Pathway map

## Fatty acid biosynthesis, elongation (module M00083, complete in this genome)
Step 1: Acetyl-[acyl-carrier protein] + Malonyl-[acyl-carrier protein] <=> Acetoacetyl-[acp]. Acetyl-[acyl-carrier protein] + Malonyl-[acyl-carrier protein] <=> Acetoacetyl-[acp] + CO2 + Acyl-carrier protein (R04355, EC 2.3.1.179, 2.3.1.41). Catalysed by 3-oxoacyl-[acyl-carrier-protein] synthase I: C2L65_03720, C2L65_03740; 3-oxoacyl-[acyl-carrier-protein] synthase II: C2L65_03735, fabF (C2L65_04425).
Step 2: Acetoacetyl-[acp] <=> (3R)-3-Hydroxybutanoyl-[acyl-carrier protein]. (3R)-3-Hydroxybutanoyl-[acyl-carrier protein] + NADP+ <=> Acetoacetyl-[acp] + NADPH + H+ (R04533, EC 1.1.1.100). Catalysed by 3-oxoacyl-[acyl-carrier protein] reductase: C2L65_01700, C2L65_02760, C2L65_03730, fabG (C2L65_04415), C2L65_07045, C2L65_09255, C2L65_10810, fabG (C2L65_11340), C2L65_18375, C2L65_23050, C2L65_31775, C2L65_33135, C2L65_37280, C2L65_39730, C2L65_40015, C2L65_40190, C2L65_43380, C2L65_44620.
Step 3: (3R)-3-Hydroxybutanoyl-[acyl-carrier protein] <=> But-2-enoyl-[acyl-carrier protein]. (3R)-3-Hydroxybutanoyl-[acyl-carrier protein] <=> But-2-enoyl-[acyl-carrier protein] + H2O (R04428, EC 4.2.1.59). Catalysed by 3-hydroxyacyl-[acyl-carrier-protein] dehydratase: fabZ (C2L65_06380).
Step 4: But-2-enoyl-[acyl-carrier protein] <=> Butyryl-[acp]. Butyryl-[acp] + NAD+ <=> But-2-enoyl-[acyl-carrier protein] + NADH + H+ (R04429, EC 1.3.1.9). Catalysed by enoyl-[acyl-carrier protein] reductase I: C2L65_06060, C2L65_19635; enoyl-[acyl-carrier protein] reductase II: C2L65_30020. Alternatively: Butyryl-[acp] + NADP+ <=> But-2-enoyl-[acyl-carrier protein] + NADPH + H+ (R04430, EC 1.3.1.10). Catalysed by enoyl-[acyl-carrier protein] reductase I: C2L65_06060, C2L65_19635.
Step 5: Butyryl-[acp] + Malonyl-[acyl-carrier protein] <=> 3-Oxohexanoyl-[acp]. Butyryl-[acp] + Malonyl-[acyl-carrier protein] <=> 3-Oxohexanoyl-[acp] + CO2 + Acyl-carrier protein (R04952, EC 2.3.1.179, 2.3.1.41). Catalysed by 3-oxoacyl-[acyl-carrier-protein] synthase I: C2L65_03720, C2L65_03740; 3-oxoacyl-[acyl-carrier-protein] synthase II: C2L65_03735, fabF.
Step 6: 3-Oxohexanoyl-[acp] <=> (3R)-3-Hydroxyhexanoyl-[acyl-carrier protein]. (3R)-3-Hydroxyhexanoyl-[acyl-carrier protein] + NADP+ <=> 3-Oxohexanoyl-[acp] + NADPH + H+ (R04953, EC 1.1.1.100). Catalysed by 3-oxoacyl-[acyl-carrier protein] reductase: C2L65_01700, C2L65_02760, C2L65_03730, fabG, C2L65_07045, C2L65_09255, C2L65_10810, C2L65_18375, C2L65_23050, C2L65_31775, C2L65_33135, C2L65_37280, C2L65_39730, C2L65_40015, C2L65_40190, C2L65_43380, C2L65_44620.
Step 7: (3R)-3-Hydroxyhexanoyl-[acyl-carrier protein] <=> trans-Hex-2-enoyl-[acp]. (3R)-3-Hydroxyhexanoyl-[acyl-carrier protein] <=> trans-Hex-2-enoyl-[acp] + H2O (R04954, EC 4.2.1.59). Catalysed by 3-hydroxyacyl-[acyl-carrier-protein] dehydratase: fabZ.
Step 8: trans-Hex-2-enoyl-[acp] <=> Hexanoyl-[acp]. Hexanoyl-[acp] + NAD+ <=> trans-Hex-2-enoyl-[acp] + NADH + H+ (R04955, EC 1.3.1.9). Catalysed by enoyl-[acyl-carrier protein] reductase I: C2L65_06060, C2L65_19635; enoyl-[acyl-carrier protein] reductase II: C2L65_30020. Alternatively: Hexanoyl-[acp] + NADP+ <=> trans-Hex-2-enoyl-[acp] + NADPH + H+ (R04956, EC 1.3.1.10). Catalysed by enoyl-[acyl-carrier protein] reductase I: C2L65_06060, C2L65_19635.
Step 9: Hexanoyl-[acp] + Malonyl-[acyl-carrier protein] <=> 3-Oxooctanoyl-[acp]. Hexanoyl-[acp] + Malonyl-[acyl-carrier protein] <=> 3-Oxooctanoyl-[acp] + CO2 + Acyl-carrier protein (R04957, EC 2.3.1.179, 2.3.1.41). Catalysed by 3-oxoacyl-[acyl-carrier-protein] synthase I: C2L65_03720, C2L65_03740; 3-oxoacyl-[acyl-carrier-protein] synthase II: C2L65_03735, fabF.
Step 10: 3-Oxooctanoyl-[acp] <=> (3R)-3-Hydroxyoctanoyl-[acyl-carrier protein]. (3R)-3-Hydroxyoctanoyl-[acyl-carrier protein] + NADP+ <=> 3-Oxooctanoyl-[acp] + NADPH + H+ (R04536, EC 1.1.1.100). Catalysed by 3-oxoacyl-[acyl-carrier protein] reductase: C2L65_01700, C2L65_02760, C2L65_03730, fabG, C2L65_07045, C2L65_09255, C2L65_10810, C2L65_18375, C2L65_23050, C2L65_31775, C2L65_33135, C2L65_37280, C2L65_39730, C2L65_40015, C2L65_40190, C2L65_43380, C2L65_44620.
Step 11: (3R)-3-Hydroxyoctanoyl-[acyl-carrier protein] <=> trans-Oct-2-enoyl-[acp]. (3R)-3-Hydroxyoctanoyl-[acyl-carrier protein] <=> trans-Oct-2-enoyl-[acp] + H2O (R04537, EC 4.2.1.59). Catalysed by 3-hydroxyacyl-[acyl-carrier-protein] dehydratase: fabZ.
Step 12: trans-Oct-2-enoyl-[acp] <=> Octanoyl-[acp]. Octanoyl-[acp] + NAD+ <=> trans-Oct-2-enoyl-[acp] + NADH + H+ (R04958, EC 1.3.1.9). Catalysed by enoyl-[acyl-carrier protein] reductase I: C2L65_06060, C2L65_19635; enoyl-[acyl-carrier protein] reductase II: C2L65_30020. Alternatively: Octanoyl-[acp] + NADP+ <=> trans-Oct-2-enoyl-[acp] + NADPH + H+ (R04959, EC 1.3.1.10). Catalysed by enoyl-[acyl-carrier protein] reductase I: C2L65_06060, C2L65_19635.
Step 13: Octanoyl-[acp] + Malonyl-[acyl-carrier protein] <=> 3-Oxodecanoyl-[acp]. Octanoyl-[acp] + Malonyl-[acyl-carrier protein] <=> 3-Oxodecanoyl-[acp] + CO2 + Acyl-carrier protein (R04960, EC 2.3.1.179, 2.3.1.41). Catalysed by 3-oxoacyl-[acyl-carrier-protein] synthase I: C2L65_03720, C2L65_03740; 3-oxoacyl-[acyl-carrier-protein] synthase II: C2L65_03735, fabF.
Step 14: 3-Oxodecanoyl-[acp] <=> (3R)-3-Hydroxydecanoyl-[acyl-carrier protein]. (3R)-3-Hydroxydecanoyl-[acyl-carrier protein] + NADP+ <=> 3-Oxodecanoyl-[acp] + NADPH (R04534, EC 1.1.1.100). Catalysed by 3-oxoacyl-[acyl-carrier protein] reductase: C2L65_01700, C2L65_02760, C2L65_03730, fabG, C2L65_07045, C2L65_09255, C2L65_10810, C2L65_18375, C2L65_23050, C2L65_31775, C2L65_33135, C2L65_37280, C2L65_39730, C2L65_40015, C2L65_40190, C2L65_43380, C2L65_44620.
Step 15: (3R)-3-Hydroxydecanoyl-[acyl-carrier protein] <=> trans-Dec-2-enoyl-[acp]. (3R)-3-Hydroxydecanoyl-[acyl-carrier protein] <=> trans-Dec-2-enoyl-[acp] + H2O (R04535, EC 4.2.1.59). Catalysed by 3-hydroxyacyl-[acyl-carrier-protein] dehydratase: fabZ.
Step 16: trans-Dec-2-enoyl-[acp] <=> Decanoyl-[acp]. Decanoyl-[acp] + NAD+ <=> trans-Dec-2-enoyl-[acp] + NADH + H+ (R04961, EC 1.3.1.9). Catalysed by enoyl-[acyl-carrier protein] reductase I: C2L65_06060, C2L65_19635; enoyl-[acyl-carrier protein] reductase II: C2L65_30020. Alternatively: Decanoyl-[acp] + NADP+ <=> trans-Dec-2-enoyl-[acp] + NADPH + H+ (R04962, EC 1.3.1.10). Catalysed by enoyl-[acyl-carrier protein] reductase I: C2L65_06060, C2L65_19635.
Step 17: Decanoyl-[acp] + Malonyl-[acyl-carrier protein] <=> 3-Oxododecanoyl-[acp]. Decanoyl-[acp] + Malonyl-[acyl-carrier protein] <=> 3-Oxododecanoyl-[acp] + CO2 + Acyl-carrier protein (R04963, EC 2.3.1.179, 2.3.1.41). Catalysed by 3-oxoacyl-[acyl-carrier-protein] synthase I: C2L65_03720, C2L65_03740; 3-oxoacyl-[acyl-carrier-protein] synthase II: C2L65_03735, fabF.
Step 18: 3-Oxododecanoyl-[acp] <=> (3R)-3-Hydroxydodecanoyl-[acyl-carrier protein]. (3R)-3-Hydroxydodecanoyl-[acyl-carrier protein] + NADP+ <=> 3-Oxododecanoyl-[acp] + NADPH + H+ (R04964, EC 1.1.1.100). Catalysed by 3-oxoacyl-[acyl-carrier protein] reductase: C2L65_01700, C2L65_02760, C2L65_03730, fabG, C2L65_07045, C2L65_09255, C2L65_10810, C2L65_18375, C2L65_23050, C2L65_31775, C2L65_33135, C2L65_37280, C2L65_39730, C2L65_40015, C2L65_40190, C2L65_43380, C2L65_44620.
Step 19: (3R)-3-Hydroxydodecanoyl-[acyl-carrier protein] <=> trans-Dodec-2-enoyl-[acp]. (3R)-3-Hydroxydodecanoyl-[acyl-carrier protein] <=> trans-Dodec-2-enoyl-[acp] + H2O (R04965, EC 4.2.1.59). Catalysed by 3-hydroxyacyl-[acyl-carrier-protein] dehydratase: fabZ.
Step 20: trans-Dodec-2-enoyl-[acp] <=> Dodecanoyl-[acyl-carrier protein]. Dodecanoyl-[acyl-carrier protein] + NAD+ <=> trans-Dodec-2-enoyl-[acp] + NADH + H+ (R04724, EC 1.3.1.9). Catalysed by enoyl-[acyl-carrier protein] reductase I: C2L65_06060, C2L65_19635; enoyl-[acyl-carrier protein] reductase II: C2L65_30020. Alternatively: Dodecanoyl-[acyl-carrier protein] + NADP+ <=> trans-Dodec-2-enoyl-[acp] + NADPH + H+ (R04725, EC 1.3.1.10). Catalysed by enoyl-[acyl-carrier protein] reductase I: C2L65_06060, C2L65_19635.
Step 21: Dodecanoyl-[acyl-carrier protein] + Malonyl-[acyl-carrier protein] <=> 3-Oxotetradecanoyl-[acp]. Dodecanoyl-[acyl-carrier protein] + Malonyl-[acyl-carrier protein] <=> 3-Oxotetradecanoyl-[acp] + CO2 + Acyl-carrier protein (R04726, EC 2.3.1.179, 2.3.1.41). Catalysed by 3-oxoacyl-[acyl-carrier-protein] synthase I: C2L65_03720, C2L65_03740; 3-oxoacyl-[acyl-carrier-protein] synthase II: C2L65_03735, fabF.
Step 22: 3-Oxotetradecanoyl-[acp] <=> (3R)-3-Hydroxytetradecanoyl-[acyl-carrier protein]. (3R)-3-Hydroxytetradecanoyl-[acyl-carrier protein] + NADP+ <=> 3-Oxotetradecanoyl-[acp] + NADPH + H+ (R04566, EC 1.1.1.100). Catalysed by 3-oxoacyl-[acyl-carrier protein] reductase: C2L65_01700, C2L65_02760, C2L65_03730, fabG, C2L65_07045, C2L65_09255, C2L65_10810, C2L65_18375, C2L65_23050, C2L65_31775, C2L65_33135, C2L65_37280, C2L65_39730, C2L65_40015, C2L65_40190, C2L65_43380, C2L65_44620.
Step 23: (3R)-3-Hydroxytetradecanoyl-[acyl-carrier protein] <=> trans-Tetradec-2-enoyl-[acp]. (3R)-3-Hydroxytetradecanoyl-[acyl-carrier protein] <=> trans-Tetradec-2-enoyl-[acp] + H2O (R04568, EC 4.2.1.59). Catalysed by 3-hydroxyacyl-[acyl-carrier-protein] dehydratase: fabZ.
Step 24: trans-Tetradec-2-enoyl-[acp] <=> Tetradecanoyl-[acp]. Tetradecanoyl-[acp] + NAD+ <=> trans-Tetradec-2-enoyl-[acp] + NADH + H+ (R04966, EC 1.3.1.9). Catalysed by enoyl-[acyl-carrier protein] reductase I: C2L65_06060, C2L65_19635; enoyl-[acyl-carrier protein] reductase II: C2L65_30020. Alternatively: Tetradecanoyl-[acp] + NADP+ <=> trans-Tetradec-2-enoyl-[acp] + NADPH + H+ (R04967, EC 1.3.1.10). Catalysed by enoyl-[acyl-carrier protein] reductase I: C2L65_06060, C2L65_19635.
Step 25: Tetradecanoyl-[acp] + Malonyl-[acyl-carrier protein] <=> 3-Oxohexadecanoyl-[acp]. Tetradecanoyl-[acp] + Malonyl-[acyl-carrier protein] <=> 3-Oxohexadecanoyl-[acp] + CO2 + Acyl-carrier protein (R04968, EC 2.3.1.179, 2.3.1.41). Catalysed by 3-oxoacyl-[acyl-carrier-protein] synthase I: C2L65_03720, C2L65_03740; 3-oxoacyl-[acyl-carrier-protein] synthase II: C2L65_03735, fabF.
Step 26: 3-Oxohexadecanoyl-[acp] <=> (3R)-3-Hydroxypalmitoyl-[acyl-carrier protein]. (3R)-3-Hydroxypalmitoyl-[acyl-carrier protein] + NADP+ <=> 3-Oxohexadecanoyl-[acp] + NADPH + H+ (R04543, EC 1.1.1.100). Catalysed by 3-oxoacyl-[acyl-carrier protein] reductase: C2L65_01700, C2L65_02760, C2L65_03730, fabG, C2L65_07045, C2L65_09255, C2L65_10810, C2L65_18375, C2L65_23050, C2L65_31775, C2L65_33135, C2L65_37280, C2L65_39730, C2L65_40015, C2L65_40190, C2L65_43380, C2L65_44620.
Step 27: (3R)-3-Hydroxypalmitoyl-[acyl-carrier protein] <=> trans-Hexadec-2-enoyl-[acp]. (3R)-3-Hydroxypalmitoyl-[acyl-carrier protein] <=> trans-Hexadec-2-enoyl-[acp] + H2O (R04544, EC 4.2.1.59). Catalysed by 3-hydroxyacyl-[acyl-carrier-protein] dehydratase: fabZ.
Step 28: trans-Hexadec-2-enoyl-[acp] <=> Hexadecanoyl-[acp]. Hexadecanoyl-[acp] + NAD+ <=> trans-Hexadec-2-enoyl-[acp] + NADH + H+ (R04969, EC 1.3.1.9). Catalysed by enoyl-[acyl-carrier protein] reductase I: C2L65_06060, C2L65_19635; enoyl-[acyl-carrier protein] reductase II: C2L65_30020. Alternatively: Hexadecanoyl-[acp] + NADP+ <=> trans-Hexadec-2-enoyl-[acp] + NADPH + H+ (R04970, EC 1.3.1.10). Catalysed by enoyl-[acyl-carrier protein] reductase I: C2L65_06060, C2L65_19635.

## beta-Oxidation (module M00087, complete in this genome)
Step 1: Palmitoyl-CoA <=> trans-Hexadec-2-enoyl-CoA. Palmitoyl-CoA + FAD <=> trans-Hexadec-2-enoyl-CoA + FADH2 (R01279, EC 1.3.8.7, 1.3.8.8, 1.3.99.-). Catalysed by acyl-CoA dehydrogenase: C2L65_10490, C2L65_16580, C2L65_20640, C2L65_34445, C2L65_42660, C2L65_44765; long-chain-acyl-CoA dehydrogenase: C2L65_02780; acyl-CoA dehydrogenase: C2L65_09245.
Step 2: trans-Hexadec-2-enoyl-CoA <=> (S)-3-Hydroxyhexadecanoyl-CoA. (S)-3-Hydroxyhexadecanoyl-CoA <=> trans-Hexadec-2-enoyl-CoA + H2O (R04738, EC 4.2.1.17). Catalysed by enoyl-CoA hydratase: C2L65_13900.
Step 3: (S)-3-Hydroxyhexadecanoyl-CoA <=> 3-Oxopalmitoyl-CoA. (S)-3-Hydroxyhexadecanoyl-CoA + NAD+ <=> 3-Oxopalmitoyl-CoA + NADH + H+ (R04737, EC 1.1.1.35). Catalysed by 3-hydroxyacyl-CoA dehydrogenase: C2L65_01935, C2L65_08165, C2L65_38980, C2L65_41590.
Step 4: 3-Oxopalmitoyl-CoA <=> Tetradecanoyl-CoA + Acetyl-CoA. Tetradecanoyl-CoA + Acetyl-CoA <=> CoA + 3-Oxopalmitoyl-CoA (R03991, EC 2.3.1.16). Catalysed by acetyl-CoA acyltransferase: C2L65_08155, C2L65_38975, C2L65_01940, C2L65_44750.
Step 5: Tetradecanoyl-CoA <=> trans-Tetradec-2-enoyl-CoA. Tetradecanoyl-CoA + FAD <=> trans-Tetradec-2-enoyl-CoA + FADH2 (R03990, EC 1.3.8.7, 1.3.8.8, 1.3.99.-). Catalysed by acyl-CoA dehydrogenase: C2L65_10490, C2L65_16580, C2L65_20640, C2L65_34445, C2L65_42660, C2L65_44765; long-chain-acyl-CoA dehydrogenase: C2L65_02780; acyl-CoA dehydrogenase: C2L65_09245.
Step 6: trans-Tetradec-2-enoyl-CoA <=> (S)-3-Hydroxytetradecanoyl-CoA. (S)-3-Hydroxytetradecanoyl-CoA <=> trans-Tetradec-2-enoyl-CoA + H2O (R04740, EC 4.2.1.17). Catalysed by enoyl-CoA hydratase: C2L65_13900.
Step 7: (S)-3-Hydroxytetradecanoyl-CoA <=> 3-Oxotetradecanoyl-CoA. (S)-3-Hydroxytetradecanoyl-CoA + NAD+ <=> 3-Oxotetradecanoyl-CoA + NADH (R04739, EC 1.1.1.35). Catalysed by 3-hydroxyacyl-CoA dehydrogenase: C2L65_01935, C2L65_08165, C2L65_38980, C2L65_41590.
Step 8: 3-Oxotetradecanoyl-CoA <=> Lauroyl-CoA + Acetyl-CoA. Lauroyl-CoA + Acetyl-CoA <=> CoA + 3-Oxotetradecanoyl-CoA (R03858, EC 2.3.1.16). Catalysed by acetyl-CoA acyltransferase: C2L65_08155, C2L65_38975, C2L65_01940, C2L65_44750.
Step 9: Lauroyl-CoA <=> 2-trans-Dodecenoyl-CoA. Lauroyl-CoA + FAD <=> 2-trans-Dodecenoyl-CoA + FADH2 (R03857, EC 1.3.8.7, 1.3.8.8, 1.3.99.-). Catalysed by acyl-CoA dehydrogenase: C2L65_10490, C2L65_16580, C2L65_20640, C2L65_34445, C2L65_42660, C2L65_44765; long-chain-acyl-CoA dehydrogenase: C2L65_02780; acyl-CoA dehydrogenase: C2L65_09245.
Step 10: 2-trans-Dodecenoyl-CoA <=> (S)-3-Hydroxydodecanoyl-CoA. (S)-3-Hydroxydodecanoyl-CoA <=> 2-trans-Dodecenoyl-CoA + H2O (R04170, EC 4.2.1.17). Catalysed by enoyl-CoA hydratase: C2L65_13900.
Step 11: (S)-3-Hydroxydodecanoyl-CoA <=> 3-Oxododecanoyl-CoA. (S)-3-Hydroxydodecanoyl-CoA + NAD+ <=> 3-Oxododecanoyl-CoA + NADH + H+ (R04741, EC 1.1.1.35). Catalysed by 3-hydroxyacyl-CoA dehydrogenase: C2L65_01935, C2L65_08165, C2L65_38980, C2L65_41590.
Step 12: 3-Oxododecanoyl-CoA <=> Decanoyl-CoA + Acetyl-CoA. Decanoyl-CoA + Acetyl-CoA <=> CoA + 3-Oxododecanoyl-CoA (R04742, EC 2.3.1.16). Catalysed by acetyl-CoA acyltransferase: C2L65_08155, C2L65_38975, C2L65_01940, C2L65_44750.
Step 13: Decanoyl-CoA <=> trans-Dec-2-enoyl-CoA. Decanoyl-CoA + FAD <=> trans-Dec-2-enoyl-CoA + FADH2 (R04754, EC 1.3.8.7, 1.3.8.8, 1.3.99.-). Catalysed by acyl-CoA dehydrogenase: C2L65_10490, C2L65_16580, C2L65_20640, C2L65_34445, C2L65_42660, C2L65_44765; long-chain-acyl-CoA dehydrogenase: C2L65_02780; acyl-CoA dehydrogenase: C2L65_09245.
Step 14: trans-Dec-2-enoyl-CoA <=> (S)-Hydroxydecanoyl-CoA. (S)-Hydroxydecanoyl-CoA <=> trans-Dec-2-enoyl-CoA + H2O (R04744, EC 4.2.1.17). Catalysed by enoyl-CoA hydratase: C2L65_13900.
Step 15: (S)-Hydroxydecanoyl-CoA <=> 3-Oxodecanoyl-CoA. (S)-Hydroxydecanoyl-CoA + NAD+ <=> 3-Oxodecanoyl-CoA + NADH + H+ (R04743, EC 1.1.1.35). Catalysed by 3-hydroxyacyl-CoA dehydrogenase: C2L65_01935, C2L65_08165, C2L65_38980, C2L65_41590.
Step 16: 3-Oxodecanoyl-CoA <=> Octanoyl-CoA + Acetyl-CoA. Octanoyl-CoA + Acetyl-CoA <=> CoA + 3-Oxodecanoyl-CoA (R03778, EC 2.3.1.16). Catalysed by acetyl-CoA acyltransferase: C2L65_08155, C2L65_38975, C2L65_01940, C2L65_44750.
Step 17: Octanoyl-CoA <=> trans-Oct-2-enoyl-CoA. Octanoyl-CoA + FAD <=> trans-Oct-2-enoyl-CoA + FADH2 (R03777, EC 1.3.8.7, 1.3.8.8, 1.3.99.-). Catalysed by acyl-CoA dehydrogenase: C2L65_10490, C2L65_16580, C2L65_20640, C2L65_34445, C2L65_42660, C2L65_44765; long-chain-acyl-CoA dehydrogenase: C2L65_02780; acyl-CoA dehydrogenase: C2L65_09245.
Step 18: trans-Oct-2-enoyl-CoA <=> (S)-3-Hydroxyoctanoyl-CoA. (S)-3-Hydroxyoctanoyl-CoA <=> trans-Oct-2-enoyl-CoA + H2O (R04746, EC 4.2.1.17). Catalysed by enoyl-CoA hydratase: C2L65_13900.
Step 19: (S)-3-Hydroxyoctanoyl-CoA <=> 3-Oxooctanoyl-CoA. (S)-3-Hydroxyoctanoyl-CoA + NAD+ <=> 3-Oxooctanoyl-CoA + NADH + H+ (R04745, EC 1.1.1.35). Catalysed by 3-hydroxyacyl-CoA dehydrogenase: C2L65_01935, C2L65_08165, C2L65_38980, C2L65_41590.
Step 20: 3-Oxooctanoyl-CoA <=> Hexanoyl-CoA + Acetyl-CoA. Hexanoyl-CoA + Acetyl-CoA <=> CoA + 3-Oxooctanoyl-CoA (R04747, EC 2.3.1.16). Catalysed by acetyl-CoA acyltransferase: C2L65_08155, C2L65_38975, C2L65_01940, C2L65_44750.
Step 21: Hexanoyl-CoA <=> trans-Hex-2-enoyl-CoA. Hexanoyl-CoA + FAD <=> trans-Hex-2-enoyl-CoA + FADH2 (R04751, EC 1.3.8.1, 1.3.8.7, 1.3.8.8, 1.3.99.-). Catalysed by butyryl-CoA dehydrogenase: C2L65_00970; acyl-CoA dehydrogenase: C2L65_10490, C2L65_16580, C2L65_20640, C2L65_34445, C2L65_42660, C2L65_44765; long-chain-acyl-CoA dehydrogenase: C2L65_02780; acyl-CoA dehydrogenase: C2L65_09245.
Step 22: trans-Hex-2-enoyl-CoA <=> (S)-Hydroxyhexanoyl-CoA. (S)-Hydroxyhexanoyl-CoA <=> trans-Hex-2-enoyl-CoA + H2O (R04749, EC 4.2.1.17). Catalysed by enoyl-CoA hydratase: C2L65_13900.
Step 23: (S)-Hydroxyhexanoyl-CoA <=> 3-Oxohexanoyl-CoA. (S)-Hydroxyhexanoyl-CoA + NAD+ <=> 3-Oxohexanoyl-CoA + NADH + H+ (R04748, EC 1.1.1.35). Catalysed by 3-hydroxyacyl-CoA dehydrogenase: C2L65_01935, C2L65_08165, C2L65_38980, C2L65_41590.
Step 24: 3-Oxohexanoyl-CoA <=> Butanoyl-CoA + Acetyl-CoA. Acetyl-CoA + Butanoyl-CoA <=> CoA + 3-Oxohexanoyl-CoA (R01177, EC 2.3.1.16, 2.3.1.9). Catalysed by acetyl-CoA C-acetyltransferase: C2L65_00980, C2L65_08155, C2L65_08455, C2L65_08485, C2L65_09265, C2L65_17870, C2L65_35520, C2L65_35600, C2L65_38975; acetyl-CoA acyltransferase: C2L65_08155, C2L65_38975, C2L65_01940, C2L65_44750.
Step 25: Butanoyl-CoA <=> Crotonoyl-CoA. Butanoyl-CoA + FAD <=> FADH2 + Crotonoyl-CoA (R01175, EC 1.3.8.1, 1.3.8.7, 1.3.99.-). Catalysed by butyryl-CoA dehydrogenase: C2L65_00970; acyl-CoA dehydrogenase: C2L65_10490, C2L65_16580, C2L65_20640, C2L65_34445, C2L65_42660, C2L65_44765; acyl-CoA dehydrogenase: C2L65_09245.
Step 26: Crotonoyl-CoA <=> (S)-3-Hydroxybutanoyl-CoA. (S)-3-Hydroxybutanoyl-CoA <=> Crotonoyl-CoA + H2O (R03026, EC 4.2.1.150, 4.2.1.17). Catalysed by enoyl-CoA hydratase: C2L65_13900; short-chain-enoyl-CoA hydratase: C2L65_31215.
Step 27: (S)-3-Hydroxybutanoyl-CoA <=> Acetoacetyl-CoA. (S)-3-Hydroxybutanoyl-CoA + NAD+ <=> Acetoacetyl-CoA + NADH + H+ (R01975, EC 1.1.1.35). Catalysed by 3-hydroxyacyl-CoA dehydrogenase: C2L65_01935, C2L65_08165, C2L65_38980, C2L65_41590.
Step 28: Acetoacetyl-CoA <=> Acetyl-CoA. 2 Acetyl-CoA <=> CoA + Acetoacetyl-CoA (R00238, EC 2.3.1.16, 2.3.1.9). Catalysed by acetyl-CoA C-acetyltransferase: C2L65_00980, C2L65_08155, C2L65_08455, C2L65_08485, C2L65_09265, C2L65_17870, C2L65_35520, C2L65_35600, C2L65_38975; acetyl-CoA acyltransferase: C2L65_08155, C2L65_38975, C2L65_01940, C2L65_44750.

## Citrate cycle (TCA cycle, Krebs cycle) (module M00009, complete in this genome)
Step 1: Acetyl-CoA + Oxaloacetate <=> Citrate. Citrate + CoA <=> Acetyl-CoA + H2O + Oxaloacetate (R00351, EC 2.3.3.1, 2.3.3.5). Catalysed by citrate synthase: C2L65_02875, gltA (C2L65_24170), gltA (C2L65_28660), C2L65_36900, C2L65_40415, C2L65_41190; 2-methylcitrate synthase: C2L65_28710, C2L65_31375.
Step 2: Citrate <=> Isocitrate. Citrate <=> cis-Aconitate + H2O (R01325, EC 4.2.1.3). Catalysed by aconitate hydratase: acnA (C2L65_28725); aconitate hydratase 2 / 2-methylisocitrate dehydratase: acnB (C2L65_30040). Then: Isocitrate <=> cis-Aconitate + H2O (R01900, EC 4.2.1.3). Catalysed by aconitate hydratase: acnA; aconitate hydratase 2 / 2-methylisocitrate dehydratase: acnB. Alternatively: Citrate <=> Isocitrate (R01324, EC 4.2.1.3). Catalysed by aconitate hydratase: acnA; aconitate hydratase 2 / 2-methylisocitrate dehydratase: acnB.
Step 3: Isocitrate <=> 2-Oxoglutarate. Isocitrate + NADP+ <=> Oxalosuccinate + NADPH + H+ (R01899, EC 1.1.1.42). Catalysed by isocitrate dehydrogenase: C2L65_02955, C2L65_22650. Then: Oxalosuccinate <=> 2-Oxoglutarate + CO2 (R00268, EC 1.1.1.42). Catalysed by isocitrate dehydrogenase: C2L65_02955, C2L65_22650. Alternatively: Isocitrate + NADP+ <=> 2-Oxoglutarate + CO2 + NADPH + H+ (R00267, EC 1.1.1.42). Catalysed by isocitrate dehydrogenase: C2L65_02955, C2L65_22650. Alternatively: Isocitrate + NAD+ <=> 2-Oxoglutarate + CO2 + NADH + H+ (R00709, EC 1.1.1.41). Catalysed by isocitrate dehydrogenase (NAD+): C2L65_42425.
Step 4: 2-Oxoglutarate + Enzyme N6-(lipoyl)lysine => [Dihydrolipoyllysine-residue succinyltransferase] S-succinyldihydrolipoyllysine. 2-Oxoglutarate + Thiamin diphosphate <=> 3-Carboxy-1-hydroxypropyl-ThPP + CO2 (R00621, EC 1.2.4.2). Catalysed by 2-oxoglutarate dehydrogenase E1 component: sucA (C2L65_09350), sucA (C2L65_30485). Then: 3-Carboxy-1-hydroxypropyl-ThPP + Enzyme N6-(lipoyl)lysine <=> [Dihydrolipoyllysine-residue succinyltransferase] S-succinyldihydrolipoyllysine + Thiamin diphosphate (R03316, EC 1.2.4.2). Catalysed by 2-oxoglutarate dehydrogenase E1 component: sucA. Alternatively: 2-Oxoglutarate + Enzyme N6-(lipoyl)lysine <=> [Dihydrolipoyllysine-residue succinyltransferase] S-succinyldihydrolipoyllysine + CO2 (R01700, EC 1.2.4.2). Catalysed by 2-oxoglutarate dehydrogenase E1 component: sucA.
Step 5: [Dihydrolipoyllysine-residue succinyltransferase] S-succinyldihydrolipoyllysine => Succinyl-CoA + Enzyme N6-(dihydrolipoyl)lysine. Succinyl-CoA + Enzyme N6-(dihydrolipoyl)lysine <=> CoA + [Dihydrolipoyllysine-residue succinyltransferase] S-succinyldihydrolipoyllysine (R02570, EC 2.3.1.61). Catalysed by 2-oxoglutarate dehydrogenase E2 component (dihydrolipoamide succinyltransferase): C2L65_09345.
Step 6: Enzyme N6-(dihydrolipoyl)lysine <=> Enzyme N6-(lipoyl)lysine. Enzyme N6-(dihydrolipoyl)lysine + NAD+ <=> Enzyme N6-(lipoyl)lysine + NADH + H+ (R07618, EC 1.8.1.4). Catalysed by dihydrolipoyl dehydrogenase: lpdA (C2L65_05610), lpdA (C2L65_09340), C2L65_23215, lpdA (C2L65_36245).
Step 7: Succinyl-CoA <=> Succinate. ATP + Succinate + CoA <=> ADP + Orthophosphate + Succinyl-CoA (R00405, EC 6.2.1.5). Catalysed by succinyl-CoA synthetase alpha subunit: C2L65_02240, C2L65_20195; succinyl-CoA synthetase beta subunit: C2L65_02235, C2L65_20200. Alternatively: Succinyl-CoA + Acetate <=> Acetyl-CoA + Succinate (R10343, EC 2.8.3.18). Catalysed by succinyl-CoA:acetate CoA-transferase: C2L65_20825.
Step 8: Succinate <=> Fumarate. Quinone + Succinate <=> Hydroquinone + Fumarate (R02164, EC 1.3.5.1). Catalysed by succinate dehydrogenase flavoprotein subunit: C2L65_28675, C2L65_40505; succinate dehydrogenase iron-sulfur subunit: sdhB (C2L65_28670), sdhB (C2L65_40500); succinate dehydrogenase cytochrome b subunit: sdhC (C2L65_28685), sdhC (C2L65_40515); succinate dehydrogenase membrane anchor subunit: sdhD (C2L65_28680), sdhD (C2L65_40510).
Step 9: Fumarate <=> (S)-Malate. (S)-Malate <=> Fumarate + H2O (R01082, EC 4.2.1.2). Catalysed by fumarate hydratase, class I: C2L65_10235; fumarate hydratase, class II: fumC (C2L65_04215).
Step 10: (S)-Malate <=> Oxaloacetate. (S)-Malate + NAD+ <=> Oxaloacetate + NADH + H+ (R00342, EC 1.1.1.37). Catalysed by malate dehydrogenase: C2L65_28695.

## Reductive pentose phosphate cycle (Calvin cycle) (module M00165, complete in this genome)
Step 1: CO2 + D-Ribulose 1,5-bisphosphate <=> 3-Phospho-D-glycerate. D-Ribulose 1,5-bisphosphate + CO2 + H2O <=> 2 3-Phospho-D-glycerate (R00024, EC 4.1.1.39). Catalysed by ribulose-bisphosphate carboxylase large chain: rbcL (C2L65_34225); ribulose-bisphosphate carboxylase small chain: C2L65_34230.
Step 2: 3-Phospho-D-glycerate <=> 3-Phospho-D-glyceroyl phosphate. ATP + 3-Phospho-D-glycerate <=> ADP + 3-Phospho-D-glyceroyl phosphate (R01512, EC 2.7.2.3). Catalysed by phosphoglycerate kinase: pgk (C2L65_02310).
Step 3: 3-Phospho-D-glyceroyl phosphate <=> D-Glyceraldehyde 3-phosphate. D-Glyceraldehyde 3-phosphate + Orthophosphate + NAD+ <=> 3-Phospho-D-glyceroyl phosphate + NADH + H+ (R01061, EC 1.2.1.12). Catalysed by glyceraldehyde 3-phosphate dehydrogenase (phosphorylating): gap (C2L65_13415).
Step 4: D-Glyceraldehyde 3-phosphate <=> Glycerone phosphate (R01015, EC 5.3.1.1). Catalysed by triosephosphate isomerase (TIM): C2L65_10615.
Step 5: D-Glyceraldehyde 3-phosphate + Glycerone phosphate <=> D-Fructose 1,6-bisphosphate. D-Fructose 1,6-bisphosphate <=> Glycerone phosphate + D-Glyceraldehyde 3-phosphate (R01068, EC 4.1.2.13). Catalysed by fructose-bisphosphate aldolase, class I: C2L65_25660; fructose-bisphosphate aldolase, class II: C2L65_02320.
Step 6: D-Fructose 1,6-bisphosphate <=> D-Fructose 6-phosphate. D-Fructose 1,6-bisphosphate + H2O <=> D-Fructose 6-phosphate + Orthophosphate (R00762, EC 3.1.3.11). Catalysed by fructose-1,6-bisphosphatase I / sedoheptulose-1,7-bisphosphatase: C2L65_26130, C2L65_34240; fructose-1,6-bisphosphatase I: C2L65_03635.
Step 7: D-Fructose 6-phosphate + D-Glyceraldehyde 3-phosphate <=> D-Erythrose 4-phosphate + D-Xylulose 5-phosphate (R01067, EC 2.2.1.1). Catalysed by transketolase: tkt (C2L65_13420), tkt (C2L65_33850), C2L65_33870, C2L65_33875, C2L65_40140, C2L65_40145.
Step 8: D-Erythrose 4-phosphate + Glycerone phosphate <=> Sedoheptulose 1,7-bisphosphate. Sedoheptulose 1,7-bisphosphate <=> Glycerone phosphate + D-Erythrose 4-phosphate (R01829, EC 4.1.2.13). Catalysed by fructose-bisphosphate aldolase, class I: C2L65_25660; fructose-bisphosphate aldolase, class II: C2L65_02320.
Step 9: From the product of step 7: D-Erythrose 4-phosphate + D-Fructose 6-phosphate <=> Sedoheptulose 7-phosphate + D-Glyceraldehyde 3-phosphate. Sedoheptulose 7-phosphate + D-Glyceraldehyde 3-phosphate <=> D-Erythrose 4-phosphate + D-Fructose 6-phosphate (R08575, EC 2.2.1.2). Catalysed by transaldolase: tal (C2L65_11030).
Step 10: From the product of step 8: Sedoheptulose 1,7-bisphosphate <=> Sedoheptulose 7-phosphate. Sedoheptulose 1,7-bisphosphate + H2O <=> Sedoheptulose 7-phosphate + Orthophosphate (R01845, EC 3.1.3.11, 3.1.3.37). Catalysed by fructose-1,6-bisphosphatase I / sedoheptulose-1,7-bisphosphatase: C2L65_26130, C2L65_34240.
Step 11: Sedoheptulose 7-phosphate + D-Glyceraldehyde 3-phosphate <=> D-Ribose 5-phosphate + D-Xylulose 5-phosphate (R01641, EC 2.2.1.1). Catalysed by transketolase: tkt, C2L65_33870, C2L65_33875, C2L65_40140, C2L65_40145.
Step 12: D-Ribose 5-phosphate <=> D-Ribulose 5-phosphate (R01056, EC 5.3.1.6). Catalysed by ribose 5-phosphate isomerase A: C2L65_09200.
Step 13: From the product of step 11: D-Xylulose 5-phosphate <=> D-Ribulose 5-phosphate. D-Ribulose 5-phosphate <=> D-Xylulose 5-phosphate (R01529, EC 5.1.3.1). Catalysed by ribulose-phosphate 3-epimerase: C2L65_13940.
Step 14: D-Ribulose 5-phosphate <=> D-Ribulose 1,5-bisphosphate. ATP + D-Ribulose 5-phosphate <=> ADP + D-Ribulose 1,5-bisphosphate (R01523, EC 2.7.1.19). Catalysed by phosphoribulokinase: C2L65_26125, C2L65_34245.

## Tetrahydrofolate biosynthesis, GTP => THF (module M00126, complete in this genome)
Step 1: GTP <=> Formamidopyrimidine nucleoside triphosphate. GTP + H2O <=> Formamidopyrimidine nucleoside triphosphate (R00428, EC 3.5.4.16). Catalysed by GTP cyclohydrolase IA: folE (C2L65_17635); GTP cyclohydrolase IB: C2L65_28325.
Step 2: Formamidopyrimidine nucleoside triphosphate <=> 2,5-Diaminopyrimidine nucleoside triphosphate. Formamidopyrimidine nucleoside triphosphate + H2O <=> 2,5-Diaminopyrimidine nucleoside triphosphate + Formate (R05046, EC 3.5.4.16). Catalysed by GTP cyclohydrolase IA: folE; GTP cyclohydrolase IB: C2L65_28325.
Step 3: 2,5-Diaminopyrimidine nucleoside triphosphate <=> 2,5-Diamino-6-(5'-triphosphoryl-3',4'-trihydroxy-2'-oxopentyl)-amino-4-oxopyrimidine (R05048, EC 3.5.4.16). Catalysed by GTP cyclohydrolase IA: folE; GTP cyclohydrolase IB: C2L65_28325.
Step 4: 2,5-Diamino-6-(5'-triphosphoryl-3',4'-trihydroxy-2'-oxopentyl)-amino-4-oxopyrimidine <=> 7,8-Dihydroneopterin 3'-triphosphate. 7,8-Dihydroneopterin 3'-triphosphate + H2O <=> 2,5-Diamino-6-(5'-triphosphoryl-3',4'-trihydroxy-2'-oxopentyl)-amino-4-oxopyrimidine (R04639, EC 3.5.4.16). Catalysed by GTP cyclohydrolase IA: folE; GTP cyclohydrolase IB: C2L65_28325.
Step 5: 7,8-Dihydroneopterin 3'-triphosphate <=> Dihydroneopterin phosphate. 7,8-Dihydroneopterin 3'-triphosphate + H2O <=> Dihydroneopterin phosphate + Diphosphate (R04638, EC 3.6.1.67). Catalysed by dihydroneopterin triphosphate diphosphatase: C2L65_01915.
